PHAs Metabolism in an organism or community that the file does not name
Subsystem of SRR9220573.asm1 (Gibbons-Lab/2021_microbiome_course_data), a genome-scale metabolic model of an organism or community that the file does not name. It holds 73 reactions and 4 genes.
The model file names no subsystems; reactions are grouped by the subsystem or pathway that their identifiers have in BiGG, VMH, KEGG or MetaCyc, so a group may be only a fragment of its pathway.

1. 3 Hydroxyacyl ACPCoA Transacylase (3HAACOAT80)
   (R)-3-Hydroxyoctanoyl-[acyl-carrier protein] + CoA <=> Acyl carrier protein + (R)-Hydroxyoctanoyl-CoA  (cytosol)

2. R hydroxy acyl CoA thioesterase  C80 (RHACOAE80)
   (R)-Hydroxyoctanoyl-CoA + H2O => 3 hydroxyoctanoic acid + CoA + H+  (cytosol)
   Genes: k141_21_205

3. R 3 Hydroxyacid Acyl CoA Synthetase  C80 (ACSPHAC80)
   3 hydroxyoctanoic acid + ATP + CoA => (R)-Hydroxyoctanoyl-CoA + AMP + Diphosphate  (cytosol)
   Genes: k141_20_293 or k141_32_161

4. 3R  3 Hydroxyacyl CoANADP oxidoreductase (RHACOAR80), EC 1.1.1.36
   3-Oxooctanoyl-CoA + H+ + NADPH <=> (R)-Hydroxyoctanoyl-CoA + NADP+  (cytosol)
   Genes: k141_36_198

5. R 3 Hydroxyacid Acyl CoA Synthetase  C40 (ACSPHAC40)
   ATP + (R)-3-Hydroxybutanoate + CoA => (R)-3-Hydroxybutyryl-CoA + AMP + Diphosphate  (cytosol)
   Genes: k141_20_293 or k141_32_161

6. 3 Hydroxy 4 Acetylthiobutanoyl CoA Hydrolase (HATBH)
   3 Hydroxy 4 acetylthiobutanyl CoA + H2O => 3 Hydroxy 4 acetylthiobutanoic acid + CoA + H+  (cytosol)
   Genes: k141_21_205

7. 3R  3 Hydroxyacyl CoANADP oxidoreductase (RHACOAR100), EC 1.1.1.36
   3-Oxodecanoyl-CoA + H+ + NADPH <=> (R)-Hydroxydecanoyl-CoA + NADP+  (cytosol)
   Genes: k141_36_198

8. R hydroxy acyl CoA thioesterase  C100 (RHACOAE100)
   (R)-Hydroxydecanoyl-CoA + H2O => 3 hydroxydecanoic acid + CoA + H+  (cytosol)
   Genes: k141_21_205

9. R 3 Hydroxyacid Acyl CoA Synthetase  C100 (ACSPHAC100)
   3 hydroxydecanoic acid + ATP + CoA => (R)-Hydroxydecanoyl-CoA + AMP + Diphosphate  (cytosol)
   Genes: k141_20_293 or k141_32_161

10. 3R  3 Hydroxyacyl CoANADP oxidoreductase (RHACOAR101)
   3 oxo 4Z decenoyl CoA + H+ + NADPH <=> 3 Hydroxy 4Z decenoyl CoA + NADP+  (cytosol)
   Genes: k141_36_198

11. 3 hydroxyacyl Coa dehydratase   R  3 hydroxy  4Z  decenyl CoA (RECOAH26)
   3 Hydroxy 4Z decenoyl CoA <=> 2 trans 4 cis decadienoyl CoA + H2O  (cytosol)

12. R hydroxy phenyl acyl CoA thioesterase  C101 (RHACOAEP101)
   3 Hydroxy 4Z decenoyl CoA + H2O => 3 Hydroxy 4Z decenic acid + CoA + H+  (cytosol)
   Genes: k141_21_205

13. R 3 Hydroxyacid Acyl CoA Synthetase  C101 (ACSPHAC101)
   3 Hydroxy 4Z decenic acid + ATP + CoA => 3 Hydroxy 4Z decenoyl CoA + AMP + Diphosphate  (cytosol)
   Genes: k141_20_293 or k141_32_161

14. R  Hydroxyacyl CoANADP oxidoreductase (RHACOAR120)
   3-Oxododecanoyl-CoA + H+ + NADPH <=> (R)-3-Hydroxydodecanoyl-CoA + NADP+  (cytosol)
   Genes: k141_36_198

15. R hydroxy acyl CoA thioesterase  C120 (RHACOAE120)
   (R)-3-Hydroxydodecanoyl-CoA + H2O => 3 Hydroxydodecanoic acid + CoA + H+  (cytosol)
   Genes: k141_21_205

16. R 3 Hydroxyacid Acyl CoA Synthetase  C120 (ACSPHAC120)
   3 Hydroxydodecanoic acid + ATP + CoA => (R)-3-Hydroxydodecanoyl-CoA + AMP + Diphosphate  (cytosol)
   Genes: k141_20_293 or k141_32_161

17. R  Hydroxyacyl CoANADP oxidoreductase (RHACOAR121d5)
   3 oxo 5Z dodedecenyl CoA + H+ + NADPH <=> (R)-Hydroxydodecanoyl-5-en-CoA + NADP+  (cytosol)
   Genes: k141_36_198

18. R hydroxy acyl CoA thioesterase  C121 (RHACOAE121)
   (R)-Hydroxydodecanoyl-5-en-CoA + H2O => 3 Hydroxydodecanoic 5 en acid + CoA + H+  (cytosol)
   Genes: k141_21_205

19. R 3 Hydroxyacid Acyl CoA Synthetase  C121 (ACSPHAC121)
   3 Hydroxydodecanoic 5 en acid + ATP + CoA => (R)-Hydroxydodecanoyl-5-en-CoA + AMP + Diphosphate  (cytosol)
   Genes: k141_20_293 or k141_32_161

20. R  Hydroxyacyl CoANADP oxidoreductase (RHACOAR121d6)
   3 oxo 6Z dodedecenyl CoA + H+ + NADPH <=> 3 hydroxy 6Z dodedecenyl CoA + NADP+  (cytosol)
   Genes: k141_36_198

21. R hydroxy acyl CoA thioesterase  C121d6 (RHACOAE121d6)
   3 hydroxy 6Z dodedecenyl CoA + H2O => 3 Hydroxydodecanoic 6 en acid + CoA + H+  (cytosol)
   Genes: k141_21_205

22. R 3 Hydroxyacid Acyl CoA Synthetase  C121d6 (ACSPHAC121d6)
   3 Hydroxydodecanoic 6 en acid + ATP + CoA => 3 hydroxy 6Z dodedecenyl CoA + AMP + Diphosphate  (cytosol)
   Genes: k141_20_293 or k141_32_161

23. 3R  3 Hydroxyacyl CoANADP oxidoreductase (RHACOAR140), EC 1.1.1.36
   3-Oxotetradecanoyl-CoA + H+ + NADPH <=> (R)-3-hydroxytetradecanoyl-coa + NADP+  (cytosol)
   Genes: k141_36_198

24. R hydroxy acyl CoA thioesterase  C140 (RHACOAE140)
   (R)-3-hydroxytetradecanoyl-coa + H2O => 3 Hydroxytetradecanoic acid + CoA + H+  (cytosol)
   Genes: k141_21_205

25. R 3 Hydroxyacid Acyl CoA Synthetase  C140 (ACSPHAC140)
   3 Hydroxytetradecanoic acid + ATP + CoA => (R)-3-hydroxytetradecanoyl-coa + AMP + Diphosphate  (cytosol)
   Genes: k141_20_293 or k141_32_161

26. R  Hydroxyacyl CoANADP oxidoreductase (RHACOAR141d5)
   3 oxo 5Z tetradecenyl CoA + H+ + NADPH <=> 3 hydroxy 5Z tetradecenyl CoA + NADP+  (cytosol)
   Genes: k141_36_198

27. R hydroxy acyl CoA thioesterase  C141 (RHACOAE141d5)
   3 hydroxy 5Z tetradecenyl CoA + H2O => 3 hydroxy 5Z tetradecenic acid + CoA + H+  (cytosol)
   Genes: k141_21_205

28. R 3 Hydroxyacid Acyl CoA Synthetase  C141 (ACSPHAC141d5)
   3 hydroxy 5Z tetradecenic acid + ATP + CoA => 3 hydroxy 5Z tetradecenyl CoA + AMP + Diphosphate  (cytosol)
   Genes: k141_20_293 or k141_32_161

29. R  Hydroxyacyl CoANADP oxidoreductase (RHACOAR141d7)
   3 oxo 7Z tetradecenyl CoA + H+ + NADPH <=> (R)-3-hydroxy-cis-myristol-7-eoyl-CoA + NADP+  (cytosol)
   Genes: k141_36_198

30. R hydroxy acyl CoA thioesterase  C141 (RHACOAE141)
   (R)-3-hydroxy-cis-myristol-7-eoyl-CoA + H2O => 3 hydroxy cis myristol 7 en + CoA + H+  (cytosol)
   Genes: k141_21_205

31. R 3 Hydroxyacid Acyl CoA Synthetase  C141 (ACSPHAC141)
   3 hydroxy cis myristol 7 en + ATP + CoA => (R)-3-hydroxy-cis-myristol-7-eoyl-CoA + AMP + Diphosphate  (cytosol)
   Genes: k141_20_293 or k141_32_161

32. R  Hydroxyacyl CoANADP oxidoreductase (RHACOAR142)
   3 oxo 5Z 8Z tetradec dienyl CoA + H+ + NADPH <=> 3 hydroxy 5Z 8Z tetradecedienyl CoA + NADP+  (cytosol)
   Genes: k141_36_198

33. R hydroxy acyl CoA thioesterase  C142 (RHACOAE142)
   3 hydroxy 5Z 8Z tetradecedienyl CoA + H2O => 3 hydroxy 5Z 8Z tetradecedienic acid + CoA + H+  (cytosol)
   Genes: k141_21_205

34. R 3 Hydroxyacid Acyl CoA Synthetase  C142 (ACSPHAC142)
   3 hydroxy 5Z 8Z tetradecedienic acid + ATP + CoA => 3 hydroxy 5Z 8Z tetradecedienyl CoA + AMP + Diphosphate  (cytosol)
   Genes: k141_20_293 or k141_32_161

35. 3R  3 Hydroxyacyl CoANADP oxidoreductase (RHACOAR60), EC 1.1.1.36
   3-Oxohexanoyl-CoA + H+ + NADPH <=> (R)-Hydroxyhexanoyl-CoA + NADP+  (cytosol)
   Genes: k141_36_198

36. R hydroxy acyl CoA thioesterase  C60 (RHACOAE60)
   (R)-Hydroxyhexanoyl-CoA + H2O => 3 hydroxyhexanoic acid + CoA + H+  (cytosol)
   Genes: k141_21_205

37. R 3 Hydroxyacid Acyl CoA Synthetase  C60 (ACSPHAC60)
   3 hydroxyhexanoic acid + ATP + CoA => (R)-Hydroxyhexanoyl-CoA + AMP + Diphosphate  (cytosol)
   Genes: k141_20_293 or k141_32_161

38. 3R  3 Hydroxyacyl CoANADP oxidoreductase (RHACOAR70)
   3 oxoheptanoyl CoA + H+ + NADPH <=> 3 Hydroxyheptanoyl CoA + NADP+  (cytosol)
   Genes: k141_36_198

39. R hydroxy acyl CoA thioesterase  C70 (RHACOAE70)
   3 Hydroxyheptanoyl CoA + H2O => 3 hydroxyheptanoic acid + CoA + H+  (cytosol)
   Genes: k141_21_205

40. R 3 Hydroxyacid Acyl CoA Synthetase  C70 (ACSPHAC70)
   3 hydroxyheptanoic acid + ATP + CoA => 3 Hydroxyheptanoyl CoA + AMP + Diphosphate  (cytosol)
   Genes: k141_20_293 or k141_32_161

41. 3R  3 Hydroxyacyl CoANADP oxidoreductase (RHACOAR90)
   3 Oxononanoyl CoA + H+ + NADPH <=> 3 Hydroxynonanoyl CoA + NADP+  (cytosol)
   Genes: k141_36_198

42. R hydroxy acyl CoA thioesterase  C90 (RHACOAE90)
   3 Hydroxynonanoyl CoA + H2O => 3 hydroxynonanoic acid + CoA + H+  (cytosol)
   Genes: k141_21_205

43. R 3 Hydroxyacid Acyl CoA Synthetase  C90 (ACSPHAC90)
   3 hydroxynonanoic acid + ATP + CoA => 3 Hydroxynonanoyl CoA + AMP + Diphosphate  (cytosol)
   Genes: k141_20_293 or k141_32_161

44. R  Hydroxyacyl CoANADP oxidoreductase (RHACOARP100)
   3 Oxophenyldecanoyl CoA + H+ + NADPH <=> 3 Hydroxyphenyldecanoyl CoA + NADP+  (cytosol)
   Genes: k141_36_198

45. R hydroxy phenyl acyl CoA thioesterase  Phenyl C100 (RHACOAEP100)
   3 Hydroxyphenyldecanoyl CoA + H2O => 3 Hydroxy 10 phenyldecanoic acid + CoA + H+  (cytosol)
   Genes: k141_21_205

46. R 3 Hydroxyacid Acyl CoA Synthetase  Phenyl C100 (ACSPHACP100)
   3 Hydroxy 10 phenyldecanoic acid + ATP + CoA => 3 Hydroxyphenyldecanoyl CoA + AMP + Diphosphate  (cytosol)
   Genes: k141_20_293

47. R  Hydroxyacyl CoANADP oxidoreductase (RHACOARP40)
   3 Oxophenylbutanoyl CoA + H+ + NADPH <=> 3 Hydroxyphenylbutanoyl CoA + NADP+  (cytosol)
   Genes: k141_36_198

48. R hydroxy phenyl acyl CoA thioesterase  Phenyl C40 (RHACOAEP40)
   3 Hydroxyphenylbutanoyl CoA + H2O => 3 Hydroxyphenylbutanoic acid + CoA + H+  (cytosol)
   Genes: k141_21_205

49. R 3 Hydroxyacid Acyl CoA Synthetase  Phenyl C40 (ACSPHACP40)
   3 Hydroxyphenylbutanoic acid + ATP + CoA => 3 Hydroxyphenylbutanoyl CoA + AMP + Diphosphate  (cytosol)
   Genes: k141_20_293

50. R  Hydroxyacyl CoANADP oxidoreductase (RHACOARP50)
   3 Oxophenylpentanoyl CoA + H+ + NADPH <=> 3 Hydroxyphenylpentanoyl CoA + NADP+  (cytosol)
   Genes: k141_36_198

51. R hydroxy phenyl acyl CoA thioesterase  Phenyl C50 (RHACOAEP50)
   3 Hydroxyphenylpentanoyl CoA + H2O => 3 Hydroxy 5 phenylpentanoic acic + CoA + H+  (cytosol)
   Genes: k141_21_205

52. R 3 Hydroxyacid Acyl CoA Synthetase  Phenyl C50 (ACSPHACP50)
   3 Hydroxy 5 phenylpentanoic acic + ATP + CoA => 3 Hydroxyphenylpentanoyl CoA + AMP + Diphosphate  (cytosol)
   Genes: k141_20_293

53. R  Hydroxyacyl CoANADP oxidoreductase (RHACOARP60)
   3 Oxophenylhexanoyl CoA + H+ + NADPH <=> 3 Hydroxyphenylhexanoyl CoA + NADP+  (cytosol)
   Genes: k141_36_198

54. R hydroxy phenyl acyl CoA thioesterase  Phenyl C60 (RHACOAEP60)
   3 Hydroxyphenylhexanoyl CoA + H2O => 3 Hydroxy 6 phenylhexanoic acid + CoA + H+  (cytosol)
   Genes: k141_21_205

55. R 3 Hydroxyacid Acyl CoA Synthetase  Phenyl C60 (ACSPHACP60)
   3 Hydroxy 6 phenylhexanoic acid + ATP + CoA => 3 Hydroxyphenylhexanoyl CoA + AMP + Diphosphate  (cytosol)
   Genes: k141_20_293

56. R  Hydroxyacyl CoANADP oxidoreductase (RHACOARP70)
   3 Oxophenylheptanoyl CoA + H+ + NADPH <=> 3 Hydroxyphenylheptanoyl CoA + NADP+  (cytosol)
   Genes: k141_36_198

57. R hydroxy phenyl acyl CoA thioesterase  Phenyl C70 (RHACOAEP70)
   3 Hydroxyphenylheptanoyl CoA + H2O => 3 Hydroxy 7 phenylheptanoic acid + CoA + H+  (cytosol)
   Genes: k141_21_205

58. R 3 Hydroxyacid Acyl CoA Synthetase  Phenyl C70 (ACSPHACP70)
   3 Hydroxy 7 phenylheptanoic acid + ATP + CoA => 3 Hydroxyphenylheptanoyl CoA + AMP + Diphosphate  (cytosol)
   Genes: k141_20_293

59. R  Hydroxyacyl CoANADP oxidoreductase (RHACOARP80)
   3 Oxophenyloctanoyl CoA + H+ + NADPH <=> 3 Hydroxyphenyloctanoyl CoA + NADP+  (cytosol)
   Genes: k141_36_198

60. R hydroxy phenyl acyl CoA thioesterase  Phenyl C80 (RHACOAEP80)
   3 Hydroxyphenyloctanoyl CoA + H2O => 3 Hydroxy 8 phenyloctanoic acid + CoA + H+  (cytosol)
   Genes: k141_21_205

61. R 3 Hydroxyacid Acyl CoA Synthetase  Phenyl C80 (ACSPHACP80)
   3 Hydroxy 8 phenyloctanoic acid + ATP + CoA => 3 Hydroxyphenyloctanoyl CoA + AMP + Diphosphate  (cytosol)
   Genes: k141_20_293

62. R  Hydroxyacyl CoANADP oxidoreductase (RHACOARP90)
   3 Oxophenylnonanoyl CoA + H+ + NADPH <=> 3 Hydroxyphenylnonanoyl CoA + NADP+  (cytosol)
   Genes: k141_36_198

63. R hydroxy phenyl acyl CoA thioesterase  Phenyl C90 (RHACOAEP90)
   3 Hydroxyphenylnonanoyl CoA + H2O => 3 Hydroxy 9 phenylnonanoic acid + CoA + H+  (cytosol)
   Genes: k141_21_205

64. R 3 Hydroxyacid Acyl CoA Synthetase  Phenyl C90 (ACSPHACP90)
   3 Hydroxy 9 phenylnonanoic acid + ATP + CoA => 3 Hydroxyphenylnonanoyl CoA + AMP + Diphosphate  (cytosol)
   Genes: k141_20_293

65. R  Hydroxyacyl CoANADP oxidoreductase (RHACOART60)
   3 Oxo 6 acetylthiohexanoyl CoA + H+ + NADPH <=> 3 Hydroxy 6 acetylthiohexanoyl CoA + NADP+  (cytosol)
   Genes: k141_36_198

66. R hydroxy acetylthio acyl CoA thioesterase  Acetylthio C60 (RHACOAET60)
   3 Hydroxy 6 acetylthiohexanoyl CoA + H2O => 3 Hydroxy 6acetylthiohexanoic acid + CoA + H+  (cytosol)
   Genes: k141_21_205

67. R 3 Hydroxyacid Acyl CoA Synthetase  Acetylthio C60 (ACSPHACT60)
   3 Hydroxy 6acetylthiohexanoic acid + ATP + CoA => 3 Hydroxy 6 acetylthiohexanoyl CoA + AMP + Diphosphate  (cytosol)
   Genes: k141_20_293

68. R 3 Hydroxyacid Acyl CoA Synthetase  C160 (ACSPHAC160)
   3 Hydroxyhexadecanoic acid + ATP + CoA => 3 Hydroxyhexadecanoyl CoA + AMP + Diphosphate  (cytosol)
   Genes: k141_20_293 or k141_32_161

69. R hydroxy acyl CoA thioesterase  C160 (RHACOAE160)
   3 Hydroxyhexadecanoyl CoA + H2O => 3 Hydroxyhexadecanoic acid + CoA + H+  (cytosol)
   Genes: k141_21_205

70. R 3 Hydroxyacid Acyl CoA Synthetase  C50 (ACSPHAC50)
   3 Hydroxypentanoic acid + ATP + CoA => 3 Hydroxpypentoyl CoA + AMP + Diphosphate  (cytosol)
   Genes: k141_20_293 or k141_32_161

71. R hydroxy acyl CoA thioesterase  C50 (RHACOAE50)
   3 Hydroxpypentoyl CoA + H2O => 3 Hydroxypentanoic acid + CoA + H+  (cytosol)
   Genes: k141_21_205

72. R 3 Hydroxyacid Acyl CoA Synthetase  Acetylthio C40 (ACSPHACT40)
   3 Hydroxy 4 acetylthiobutanoic acid + ATP + CoA => 3 Hydroxy 4 acetylthiobutanyl CoA + AMP + Diphosphate  (cytosol)
   Genes: k141_20_293

73. R hydroxy acetylthio acyl CoA thioesterase  Acetylthio C40 (RHACOAET40)
   3 Hydroxy 4 acetylthiobutanyl CoA + H2O => 3 Hydroxy 4 acetylthiobutanoic acid + CoA + H+  (cytosol)
   Genes: k141_21_205